Transport of unknown mechanism in an organism or community that the file does not name
Subsystem of SRR9206349.asm1 (Gibbons-Lab/2021_microbiome_course_data), a genome-scale metabolic model of an organism or community that the file does not name. It holds 8 reactions and 1 gene.
The model file names no subsystems; reactions are grouped by the subsystem or pathway that their identifiers have in BiGG, VMH, KEGG or MetaCyc, so a group may be only a fragment of its pathway.

1. Acetamide transport, extracellular (ADtr)
   Acetamide [extracellular space] -> Acetamide [cytosol]

2. Release of biotin across the basolatral membrane (BTNTe)
   Biotin [cytosol] <-> Biotin [extracellular space]

3. DH23t
   2,3-Dihydroxybenzoate [cytosol] + H+ [cytosol] -> 2,3-dihydroxybenzoate [extracellular space]

4. HAMt
   Hydroxylamine [extracellular space] -> Hydroxylamine [cytosol]

5. IBTOLt
   Isobutanol [cytosol] -> Isobutanol [extracellular space]

6. IVALt
   Isovalerate [cytosol] -> Isovalerate [extracellular space]

7. MEVRt
   (R)-mevalonate [extracellular space] <-> (R)-mevalonate [cytosol]

8. Inorganic phosphate exchange, diffusion (PIt)
   Phosphate [cytosol] -> Phosphate [extracellular space]
   Genes: k141_57_21